# Cardiolipin Biosynthesis CL(13:0/i-14:0/i-16:0/21:0) (SMP0197645)

Organism: Homo sapiens
Category: Metabolite Pathway / Metabolic

## Description
Cardiolipin (CL) is an important component of the inner mitochondrial membrane where it constitutes about 20% of the total lipid composition. It is essential for the optimal function of numerous enzymes that are involved in mitochondrial energy metabolism (Wikipedia). Cardiolipin biosynthesis occurs mainly in the mitochondria, but there also exists an alternative synthesis route for CDP-diacylglycerol that takes place in the endoplasmic reticulum. This second route may supplement this pathway. All membrane-localized enzymes are coloured dark green in the image. First, dihydroxyacetone phosphate (or glycerone phosphate) from glycolysis is used by the cytosolic enzyme glycerol-3-phosphate dehydrogenase [NAD(+)] to synthesize sn-glycerol 3-phosphate. Second, the mitochondrial outer membrane enzyme glycerol-3-phosphate acyltransferase esterifies an acyl-group to the sn-1 position of sn-glycerol 3-phosphate to form 1-acyl-sn-glycerol 3-phosphate (lysophosphatidic acid or LPA). Third, the enzyme 1-acyl-sn-glycerol-3-phosphate acyltransferase converts LPA into phosphatidic acid (PA or 1,2-diacyl-sn-glycerol 3-phosphate) by esterifying an acyl-group to the sn-2 position of the glycerol backbone. PA is then transferred to the inner mitochondrial membrane to continue cardiolipin synthesis. Fourth, magnesium-dependent phosphatidate cytidylyltransferase catalyzes the conversion of PA into CDP-diacylglycerol. Fifth, CDP-diacylglycerol--glycerol-3-phosphate 3-phosphatidyltransferase synthesizes phosphatidylglycerophosphate (PGP). Sixth, phosphatidylglycerophosphatase and protein-tyrosine phosphatase dephosphorylates PGP to form phosphatidylglycerol (PG). Last, cardiolipin synthase catalyzes the synthesis of cardiolipin by transferring a phosphatidyl group from a second CDP-diacylglycerol to PG. It requires a divalent metal cation cofactor.

## References
PMID 16678169, PMID 21173190, PMID 22409430, PMID 18238778, PMID 24549054, PMID 7772607, PMID 14702039, PMID 17974005